Arginine and proline metabolism - Escherichia coli O145:H28 RM13514 (EHEC)
KEGG pathway ecoo00330
Organism: Escherichia coli O145:H28 RM13514 (EHEC) (Prokaryotes > Bacteria > Enterobacteria > Escherichia)
Projected from a reference pathway through KEGG orthologs, so not all of it need apply to this organism.
Class: Metabolism > Amino acid metabolism

GABA biosynthesis, prokaryotes, putrescine => GABA (module M00136, complete in this genome):
1. Putrescine => gamma-L-Glutamylputrescine. ATP + L-Glutamate + Putrescine <=> ADP + Orthophosphate + gamma-L-Glutamylputrescine (R07414, EC 6.3.1.11). Catalysed by gamma-glutamylputrescine synthase: ECRM13514_1722.
2. gamma-L-Glutamylputrescine => gamma-Glutamyl-gamma-aminobutyraldehyde. gamma-L-Glutamylputrescine + H2O + Oxygen <=> gamma-Glutamyl-gamma-aminobutyraldehyde + Ammonia + Hydrogen peroxide (R07415, EC 1.4.3.-). Catalysed by gamma-glutamylputrescine oxidase: ECRM13514_1728.
3. gamma-Glutamyl-gamma-aminobutyraldehyde => 4-(L-gamma-Glutamylamino)butanoate. gamma-Glutamyl-gamma-aminobutyraldehyde + NAD+ + H2O <=> 4-(L-gamma-Glutamylamino)butanoate + NADH + H+ (R07417, EC 1.2.1.99). Catalysed by 4-(gamma-glutamylamino)butanal dehydrogenase: aldH (ECRM13514_1727). Alternatively: gamma-Glutamyl-gamma-aminobutyraldehyde + NADP+ + H2O <=> 4-(L-gamma-Glutamylamino)butanoate + NADPH + H+ (R07418, EC 1.2.1.99). Catalysed by 4-(gamma-glutamylamino)butanal dehydrogenase: aldH.
4. 4-(L-gamma-Glutamylamino)butanoate => 4-Aminobutanoate. 4-(L-gamma-Glutamylamino)butanoate + H2O <=> 4-Aminobutanoate + L-Glutamate (R07419, EC 3.5.1.94). Catalysed by gamma-glutamyl-gamma-aminobutyrate hydrolase: puuD (ECRM13514_1724).

Arginine succinyltransferase pathway, arginine => glutamate (module M00879, complete in this genome):
1. L-Arginine => N2-Succinyl-L-arginine. Succinyl-CoA + L-Arginine <=> CoA + N2-Succinyl-L-arginine (R00832, EC 2.3.1.109). Catalysed by arginine N-succinyltransferase: ECRM13514_2244.
2. N2-Succinyl-L-arginine => N2-Succinyl-L-ornithine. N2-Succinyl-L-arginine + 2 H2O <=> N2-Succinyl-L-ornithine + CO2 + 2 Ammonia (R04189, EC 3.5.3.23). Catalysed by succinylarginine dihydrolase: ECRM13514_2242.
3. N2-Succinyl-L-ornithine => N-Succinyl-L-glutamate 5-semialdehyde. N2-Succinyl-L-ornithine + 2-Oxoglutarate <=> N-Succinyl-L-glutamate 5-semialdehyde + L-Glutamate (R04217, EC 2.6.1.81). Catalysed by succinylornithine aminotransferase: argD (ECRM13514_2245).
4. N-Succinyl-L-glutamate 5-semialdehyde => N-Succinyl-L-glutamate. N-Succinyl-L-glutamate 5-semialdehyde + NAD+ + H2O <=> N-Succinyl-L-glutamate + NADH + H+ (R05049, EC 1.2.1.71). Catalysed by succinylglutamic semialdehyde dehydrogenase: astD (ECRM13514_2243).
5. N-Succinyl-L-glutamate => L-Glutamate. N-Succinyl-L-glutamate + H2O <=> L-Glutamate + Succinate (R00411, EC 3.5.1.96). Catalysed by succinylglutamate desuccinylase: ydjS (ECRM13514_2241).

Polyamine biosynthesis, arginine => agmatine => putrescine => spermidine (module M00133, complete in this genome):
1. L-Arginine => Agmatine. L-Arginine <=> Agmatine + CO2 (R00566, EC 4.1.1.19). Catalysed by arginine decarboxylase: adiA (ECRM13514_5332); arginine decarboxylase: speA (ECRM13514_3823).
2. Agmatine => Putrescine. Agmatine + H2O <=> Putrescine + Urea (R01157, EC 3.5.3.11). Catalysed by agmatinase: speB (ECRM13514_3821).
3. New starting compound: S-Adenosyl-L-methionine => S-Adenosylmethioninamine. S-Adenosyl-L-methionine + H+ <=> S-Adenosylmethioninamine + CO2 (R00178, EC 4.1.1.50). Catalysed by S-adenosylmethionine decarboxylase: speD (ECRM13514_0122).
4. S-Adenosylmethioninamine + Putrescine => Spermidine. S-Adenosylmethioninamine + Putrescine <=> 5'-Methylthioadenosine + Spermidine (R01920, EC 2.5.1.16). Catalysed by spermidine synthase: speE (ECRM13514_0123).

Proline biosynthesis, glutamate => proline (module M00015, complete in this genome):
1. L-Glutamate => L-Glutamyl 5-phosphate. ATP + L-Glutamate <=> ADP + L-Glutamyl 5-phosphate (R00239, EC 2.7.2.11). Catalysed by glutamate 5-kinase: proB (ECRM13514_0253).
2. L-Glutamyl 5-phosphate => L-Glutamate 5-semialdehyde. L-Glutamate 5-semialdehyde + Orthophosphate + NADP+ <=> L-Glutamyl 5-phosphate + NADPH + H+ (R03313, EC 1.2.1.41). Catalysed by glutamate-5-semialdehyde dehydrogenase: proA (ECRM13514_0254).
3. L-Glutamate 5-semialdehyde <=> (S)-1-Pyrroline-5-carboxylate. L-Glutamate 5-semialdehyde <=> (S)-1-Pyrroline-5-carboxylate + H2O (R03314). Non-enzymatic.
4. (S)-1-Pyrroline-5-carboxylate <=> L-Proline. L-Proline + NADP+ <=> (S)-1-Pyrroline-5-carboxylate + NADPH + H+ (R01251, EC 1.5.1.2). Catalysed by pyrroline-5-carboxylate reductase: proC (ECRM13514_0462).

Proline degradation, proline => glutamate (module M00970, complete in this genome):
1. L-Proline => (S)-1-Pyrroline-5-carboxylate. L-Proline + Quinone <=> (S)-1-Pyrroline-5-carboxylate + Hydroquinone (R01253, EC 1.5.5.2). Catalysed by RHH-type transcriptional regulator, proline utilization regulon repressor / proline dehydrogenase / delta 1-pyrroline-5-carboxylate dehydrogenase: putA (ECRM13514_1191).
2. (S)-1-Pyrroline-5-carboxylate <=> L-Glutamate 5-semialdehyde. L-Glutamate 5-semialdehyde <=> (S)-1-Pyrroline-5-carboxylate + H2O (R03314). Non-enzymatic.
3. L-Glutamate 5-semialdehyde => L-Glutamate. L-Glutamate 5-semialdehyde + NADP+ + H2O <=> L-Glutamate + NADPH + H+ (R13148, EC 1.2.1.88). Catalysed by RHH-type transcriptional regulator, proline utilization regulon repressor / proline dehydrogenase / delta 1-pyrroline-5-carboxylate dehydrogenase: putA.

Further reactions:
- (S)-1-Pyrroline-5-carboxylate <=> L-Proline. L-Proline + NAD+ <=> (S)-1-Pyrroline-5-carboxylate + NADH + H+ (R01248, EC 1.5.1.2). Catalysed by pyrroline-5-carboxylate reductase: proC.
- L-Ornithine => Putrescine. L-Ornithine <=> Putrescine + CO2 (R00670, EC 4.1.1.17). Catalysed by ornithine decarboxylase: speC (ECRM13514_3852).
- 4-Aminobutyraldehyde => 4-Aminobutanoate. 4-Aminobutyraldehyde + NAD+ + H2O <=> 4-Aminobutanoate + NADH + H+ (R02549, EC 1.2.1.19). Catalysed by aminobutyraldehyde dehydrogenase: ECRM13514_1955.
- Putrescine => N-Acetylputrescine. Acetyl-CoA + Putrescine <=> CoA + N-Acetylputrescine (R01154, EC 2.3.1.57). Catalysed by diamine N-acetyltransferase: speG (ECRM13514_2072).
- Putrescine => 4-Aminobutyraldehyde. Putrescine + 2-Oxoglutarate <=> 4-Aminobutyraldehyde + L-Glutamate (R01155, EC 2.6.1.82). Catalysed by putrescine aminotransferase: ygjG (ECRM13514_4033).
- Creatinine => N-Methylhydantoin. Creatinine + H2O <=> N-Methylhydantoin + Ammonia (R02922, EC 3.5.4.21). Catalysed by cytosine/creatinine deaminase: codA (ECRM13514_0513).
- L-Glutamate 5-semialdehyde => L-Glutamate. L-Glutamate 5-semialdehyde + NAD+ + H2O <=> L-Glutamate + NADH + H+ (R00245, EC 1.2.1.88). Catalysed by RHH-type transcriptional regulator, proline utilization regulon repressor / proline dehydrogenase / delta 1-pyrroline-5-carboxylate dehydrogenase: putA.
- (S)-1-Pyrroline-5-carboxylate => L-Glutamate. (S)-1-Pyrroline-5-carboxylate + NAD+ + 2 H2O <=> L-Glutamate + NADH + H+ (R00707, EC 1.2.1.88). Catalysed by RHH-type transcriptional regulator, proline utilization regulon repressor / proline dehydrogenase / delta 1-pyrroline-5-carboxylate dehydrogenase: putA.
- L-1-Pyrroline-3-hydroxy-5-carboxylate => Hydroxyproline. Hydroxyproline + NAD+ <=> L-1-Pyrroline-3-hydroxy-5-carboxylate + NADH + H+ (R03291, EC 1.5.1.2). Catalysed by pyrroline-5-carboxylate reductase: proC.
- L-1-Pyrroline-3-hydroxy-5-carboxylate => Hydroxyproline. Hydroxyproline + NADP+ <=> L-1-Pyrroline-3-hydroxy-5-carboxylate + NADPH + H+ (R03293, EC 1.5.1.2). Catalysed by pyrroline-5-carboxylate reductase: proC.
- L-4-Hydroxyglutamate semialdehyde => L-erythro-4-Hydroxyglutamate. L-erythro-4-Hydroxyglutamate + NADH + H+ <=> L-4-Hydroxyglutamate semialdehyde + NAD+ + H2O (R05051, EC 1.2.1.88). Catalysed by RHH-type transcriptional regulator, proline utilization regulon repressor / proline dehydrogenase / delta 1-pyrroline-5-carboxylate dehydrogenase: putA.
- L-erythro-4-Hydroxyglutamate => (4R)-4-Hydroxy-2-oxoglutarate. L-erythro-4-Hydroxyglutamate + 2-Oxoglutarate <=> (4R)-4-Hydroxy-2-oxoglutarate + L-Glutamate (R05052, EC 2.6.1.1). Catalysed by aspartate aminotransferase: aspC (ECRM13514_1033).
- L-1-Pyrroline-3-hydroxy-5-carboxylate => L-erythro-4-Hydroxyglutamate. L-1-Pyrroline-3-hydroxy-5-carboxylate + NAD+ + 2 H2O <=> L-erythro-4-Hydroxyglutamate + NADH + H+ (R04444, EC 1.2.1.88). Catalysed by RHH-type transcriptional regulator, proline utilization regulon repressor / proline dehydrogenase / delta 1-pyrroline-5-carboxylate dehydrogenase: putA.
- L-1-Pyrroline-3-hydroxy-5-carboxylate => L-erythro-4-Hydroxyglutamate. L-1-Pyrroline-3-hydroxy-5-carboxylate + NADP+ + 2 H2O <=> L-erythro-4-Hydroxyglutamate + NADPH + H+ (R04445, EC 1.2.1.88). Catalysed by RHH-type transcriptional regulator, proline utilization regulon repressor / proline dehydrogenase / delta 1-pyrroline-5-carboxylate dehydrogenase: putA.

Modules complete in this genome:
- Polyamine biosynthesis, arginine => agmatine => putrescine => spermidine (M00133)
- GABA biosynthesis, prokaryotes, putrescine => GABA (M00136)
- Proline biosynthesis, glutamate => proline (M00015)
- Arginine succinyltransferase pathway, arginine => glutamate (M00879)
- Proline degradation, proline => glutamate (M00970)
